One subsystem of AGORA2 Streptococcus agalactiae CCUG 38383, a genome-scale metabolic model of Streptococcus agalactiae CCUG 38383, version 2.01: 3 reactions and 3 genes.

reaction | equation | compartment | EC | gene rule | PMID
6, 7-Dihydropteridine Reductase | 6,7-dihydrobiopterin + H+ + NADH => NAD+ + 5,6,7,8-tetrahydrobiopterin | cytosol | 1.5.1.34 | SAG0066_06315 or SAG0066_09815 | -
GTP Cyclohydrolase I | GTP + H2O => 7,8-dihydroneopterin 3-triphosphate(4-) + Formate + H+ | cytosol | 3.5.4.16 | 1154815.3.1162_1.peg | -
NADPH:6, 7-Dihydropteridine Oxidoreductase Ec:1.5.1.34 | 6,7-dihydrobiopterin + H+ + NADPH => NADP+ + 5,6,7,8-tetrahydrobiopterin | cytosol | - | SAG0066_09815 or SAG0066_06315 | -

Genes: SAG0066_06315, SAG0066_09815, 1154815.3.1162_1.peg

Subsystem: Tetrahydrobiopterin metabolism